iEcun (maureencarey/paradigm): Transport, extracellular
Organism: an organism or community that the file does not name
55 reactions and 4 genes.
The model file names no subsystems; reactions are grouped by the subsystem or pathway that their identifiers have in BiGG, VMH, KEGG or MetaCyc, so a group may be only a fragment of its pathway.

- Ergosterol [extracellular] => Ergosterol [cytoplasm]. Ergosterol reversible transport, no gene assigned.
- Zymosterol [extracellular] => Zymosterol [cytoplasm]. Zymosterol reversible transport, no gene assigned.
- ATP [cytoplasm] + 2 Calcium [cytoplasm] + H2O [cytoplasm] => ADP [cytoplasm] + 2 Calcium [extracellular] + H+ [extracellular] + Phosphate [cytoplasm]. CAATPS, no gene assigned.
- ATP [cytoplasm] + H2O [cytoplasm] + Phosphatidylethanolamine (18:0/18:2(9Z,12Z)) [cytoplasm] => ADP [cytoplasm] + H+ [cytoplasm] + Phosphatidylethanolamine (18:0/18:2(9Z,12Z)) [extracellular] + Phosphate [cytoplasm]. Aminophospholipid translocase (pe1801829Z12Z), extracellular, no gene assigned.
- ATP [cytoplasm] + H2O [cytoplasm] + Phosphatidylethanolamine (18:1(11Z)/18:2(9Z,12Z)) [cytoplasm] => ADP [cytoplasm] + H+ [cytoplasm] + Phosphatidylethanolamine (18:1(11Z)/18:2(9Z,12Z)) [extracellular] + Phosphate [cytoplasm]. Aminophospholipid translocase (pe18111Z1829Z12Z), extracellular, no gene assigned.
- ATP [cytoplasm] + H2O [cytoplasm] + Phosphatidylethanolamine (18:1(11Z)/18:3(5Z,9Z,12Z)) [cytoplasm] => ADP [cytoplasm] + H+ [cytoplasm] + Phosphatidylethanolamine (18:1(11Z)/18:3(5Z,9Z,12Z)) [extracellular] + Phosphate [cytoplasm]. Aminophospholipid translocase (pe18111Z1835Z9Z12Z), extracellular, no gene assigned.
- ATP [cytoplasm] + H2O [cytoplasm] + Phosphatidylethanolamine (18:1(9Z)/18:1(9Z)) [cytoplasm] => ADP [cytoplasm] + H+ [cytoplasm] + Phosphatidylethanolamine (18:1(9Z)/18:1(9Z)) [extracellular] + Phosphate [cytoplasm]. Aminophospholipid translocase (pe1819Z1819Z), extracellular, no gene assigned.
- ATP [cytoplasm] + H2O [cytoplasm] + Phosphatidylethanolamine (18:1(9Z)/18:4(5Z,9Z,12Z,15Z)) [cytoplasm] => ADP [cytoplasm] + H+ [cytoplasm] + Phosphatidylethanolamine (18:1(9Z)/18:4(5Z,9Z,12Z,15Z)) [extracellular] + Phosphate [cytoplasm]. Aminophospholipid translocase (pe1819Z1845Z9Z12Z15Z), extracellular, no gene assigned.
- ATP [cytoplasm] + H2O [cytoplasm] + Phosphatidylglycerophosphate (1-(11Z)-octadecenoyl,2-hexadecanoyl, 18:1(11Z)/16:0) [cytoplasm] => ADP [cytoplasm] + H+ [cytoplasm] + Phosphatidylglycerophosphate (1-(11Z)-octadecenoyl,2-hexadecanoyl, 18:1(11Z)/16:0) [extracellular] + Phosphate [cytoplasm]. Aminophospholipid translocase (pgp18111Z160), extracellular, no gene assigned.
- Fecosterol [extracellular] => Fecosterol [cytoplasm]. Fecosterol reversible transport, no gene assigned.
- H+ [extracellular] + Peptide [extracellular] => H+ [cytoplasm] + Peptide [cytoplasm]. Peptide transport in via proton symport, no gene assigned.
- ATP [cytoplasm] + H2O [cytoplasm] + 1-Phosphatidyl-D-myo-inositol (1-(9Z)-octadecenoyl,2-hexadecanoyl, 18:1(9Z)/16:0) [cytoplasm] => ADP [cytoplasm] + H+ [cytoplasm] + 1-Phosphatidyl-D-myo-inositol (1-(9Z)-octadecenoyl,2-hexadecanoyl, 18:1(9Z)/16:0) [extracellular] + Phosphate [cytoplasm]. Aminophospholipid translocase (pail1819Z160), extracellular, no gene assigned.
- ATP [cytoplasm] + H2O [cytoplasm] + Phosphatidylethanolamine (18:0/18:1(9Z)) [cytoplasm] => ADP [cytoplasm] + H+ [cytoplasm] + Phosphatidylethanolamine (18:0/18:1(9Z)) [extracellular] + Phosphate [cytoplasm]. Aminophospholipid translocase (pe1801819Z), extracellular, no gene assigned.
- ATP [cytoplasm] + H2O [cytoplasm] + Phosphatidylethanolamine (18:1(9Z)/18:2(9Z,12Z)) [cytoplasm] => ADP [cytoplasm] + H+ [cytoplasm] + Phosphatidylethanolamine (18:1(9Z)/18:2(9Z,12Z)) [extracellular] + Phosphate [cytoplasm]. Aminophospholipid translocase (pe1819Z1829Z12Z), extracellular, no gene assigned.
- ATP [cytoplasm] + H2O [cytoplasm] + Phosphatidylglycerol (1-(11Z)-octadecenoyl,2-hexadecanoyl, 18:1(11Z)/16:0) [cytoplasm] => ADP [cytoplasm] + H+ [cytoplasm] + Phosphatidylglycerol (1-(11Z)-octadecenoyl,2-hexadecanoyl, 18:1(11Z)/16:0) [extracellular] + Phosphate [cytoplasm]. Aminophospholipid translocase (pg18111Z160), extracellular, no gene assigned.
- ATP [cytoplasm] + H2O [cytoplasm] + Phosphatidylglycerol (1-(9Z)-octadecenoyl,2-hexadecanoyl, 18:1(9Z)/16:0) [cytoplasm] => ADP [cytoplasm] + H+ [cytoplasm] + Phosphatidylglycerol (1-(9Z)-octadecenoyl,2-hexadecanoyl, 18:1(9Z)/16:0) [extracellular] + Phosphate [cytoplasm]. Aminophospholipid translocase (pg1819Z160), extracellular, no gene assigned.
- ATP [cytoplasm] + H2O [cytoplasm] + Phosphatidylglycerophosphate (1-(9Z)-octadecenoyl,2-hexadecanoyl, 18:1(9Z)/16:0) [cytoplasm] => ADP [cytoplasm] + H+ [cytoplasm] + Phosphatidylglycerophosphate (1-(9Z)-octadecenoyl,2-hexadecanoyl, 18:1(9Z)/16:0) [extracellular] + Phosphate [cytoplasm]. Aminophospholipid translocase (pgp1819Z160), extracellular, no gene assigned.
- Episterol [extracellular] => Episterol [cytoplasm]. Episterol reversible transport, no gene assigned.
- H+ [extracellular] + Sodium [cytoplasm] => H+ [cytoplasm] + Sodium [extracellular]. Sodium proton antiporter  HNA is 11, no gene assigned.
- Fe2+ [extracellular] + GTP [cytoplasm] + H2O [cytoplasm] => Fe2+ [cytoplasm] + GDP [cytoplasm] + H+ [cytoplasm] + Phosphate [cytoplasm]. Ferrous iron uptake (GTP-dependent), plasma membrane, no gene assigned.
- ATP [cytoplasm] + H2O [cytoplasm] + Phosphatidylethanolamine (18:0/18:3(5Z,9Z,12Z)) [cytoplasm] => ADP [cytoplasm] + H+ [cytoplasm] + Phosphatidylethanolamine (18:0/18:3(5Z,9Z,12Z)) [extracellular] + Phosphate [cytoplasm]. Aminophospholipid translocase (pe1801835Z9Z12Z), extracellular, no gene assigned.
- ATP [cytoplasm] + H2O [cytoplasm] + Phosphatidylethanolamine (18:0/18:4(5Z,9Z,12Z,15Z)) [cytoplasm] => ADP [cytoplasm] + H+ [cytoplasm] + Phosphatidylethanolamine (18:0/18:4(5Z,9Z,12Z,15Z)) [extracellular] + Phosphate [cytoplasm]. Aminophospholipid translocase (pe1801845Z9Z12Z15Z), extracellular, no gene assigned.
- ATP [cytoplasm] + H2O [cytoplasm] + Phosphatidylethanolamine (18:1(11Z)/18:1(9Z)) [cytoplasm] => ADP [cytoplasm] + H+ [cytoplasm] + Phosphatidylethanolamine (18:1(11Z)/18:1(9Z)) [extracellular] + Phosphate [cytoplasm]. Aminophospholipid translocase (pe18111Z1819Z), extracellular, no gene assigned.
- ATP [cytoplasm] + H2O [cytoplasm] + Phosphatidylethanolamine (18:1(11Z)/18:4(5Z,9Z,12Z,15Z)) [cytoplasm] => ADP [cytoplasm] + H+ [cytoplasm] + Phosphatidylethanolamine (18:1(11Z)/18:4(5Z,9Z,12Z,15Z)) [extracellular] + Phosphate [cytoplasm]. Aminophospholipid translocase (pe18111Z1845Z9Z12Z15Z), extracellular, no gene assigned.
- ATP [cytoplasm] + H2O [cytoplasm] + Phosphatidylethanolamine (18:2(9Z,12Z)/18:3(5Z,9Z,12Z)) [cytoplasm] => ADP [cytoplasm] + H+ [cytoplasm] + Phosphatidylethanolamine (18:2(9Z,12Z)/18:3(5Z,9Z,12Z)) [extracellular] + Phosphate [cytoplasm]. Aminophospholipid translocase (pe1829Z12Z1835Z9Z12Z), extracellular, no gene assigned.
- Lanosterol [extracellular] => Lanosterol [cytoplasm]. Lanosterol reversible transport, no gene assigned.
- ATP [cytoplasm] + H2O [cytoplasm] + 1-Phosphatidyl-D-myo-inositol (1-(11Z)-octadecenoyl,2-hexadecanoyl, 18:1(11Z)/16:0) [cytoplasm] => ADP [cytoplasm] + H+ [cytoplasm] + 1-Phosphatidyl-D-myo-inositol (1-(11Z)-octadecenoyl,2-hexadecanoyl, 18:1(11Z)/16:0) [extracellular] + Phosphate [cytoplasm]. Aminophospholipid translocase (pail18111Z160), extracellular, no gene assigned.
- ATP [cytoplasm] + H2O [cytoplasm] + Phosphatidylethanolamine (18:1(9Z)/18:3(5Z,9Z,12Z)) [cytoplasm] => ADP [cytoplasm] + H+ [cytoplasm] + Phosphatidylethanolamine (18:1(9Z)/18:3(5Z,9Z,12Z)) [extracellular] + Phosphate [cytoplasm]. Aminophospholipid translocase (pe1819Z1835Z9Z12Z), extracellular, no gene assigned.
- ATP [cytoplasm] + H2O [cytoplasm] => ADP [cytoplasm] + H+ [extracellular] + Phosphate [cytoplasm]. ATPase  cytosolic (EC 3.6.3.3, 3.6.3.38, 3.6.3.28, 3.6.3.21, 3.6.3.32, 3.6.3.34, 3.6.3.31, 3.6.3.20, 3.6.3.47, 3.6.3.41, 3.6.4.3, 3.6.4.7, 3.6.3.51, 3.6.4.1, 3.6.4.11, 3.6.3.6, 3.6.3.26, 3.6.3.7, 3.6.3.4, 3.6.3.49, 3.6.4.6, 3.6.4.9, 3.6.3.11, 3.6.1.3, 3.6.3.22, 3.6.3.5, 3.6.3.29, 3.6.3.18, 3.6.3.42, 3.6.3.17, 3.6.3.44, 3.6.3.19, 3.6.3.2, 3.6.3.25, 3.6.3.14, 3.6.4.8, 3.6.3.43, 3.6.3.30, 3.6.3.23, 3.6.3.8, 3.6.3.37, 3.6.3.15, 3.6.3.48, 3.6.3.36, 3.6.3.12, 3.6.4.4, 3.6.3.27, 3.6.3.24, 3.6.3.52, 3.6.3.1, 3.6.4.5, 3.6.3.54, 3.6.3.39, 3.6.1.8, 3.6.4.13, 3.6.3.10, 3.6.3.16, 3.6.1.15, 3.6.1.5, 3.6.4.2, 3.6.3.33, 3.6.3.50, 3.6.3.35, 3.6.4.12, 3.6.3.9, 3.6.3.40, 3.6.4.10, 3.6.3.53, 3.6.3.46), encoded by AEWR_020030 or AEWR_050010 or AEWR_110520 or AEWR_110830.
- L-Aspartate [extracellular] + 3 H+ [extracellular] => L-Aspartate [cytoplasm] + 3 H+ [cytoplasm]. L-asparate transport via proton symport (3 H), no gene assigned.
- ATP [cytoplasm] + CoA [cytoplasm] + Hexadecanoate (n-C16:0) [extracellular] => AMP [cytoplasm] + Palmitoyl-CoA (n-C16:0CoA) [cytoplasm] + Diphosphate [cytoplasm]. Uptake of Hexadecanoate by the enterocytes (EC 6.2.1.3), no gene assigned.
- H2O [extracellular] => H2O [cytoplasm]. H2O transport via diffusion, no gene assigned.
- ATP [cytoplasm] + Reduced glutathione [cytoplasm] + H2O [cytoplasm] => ADP [cytoplasm] + Reduced glutathione [extracellular] + H+ [cytoplasm] + Phosphate [cytoplasm]. ATP-binding Cassette (ABC) TCDB:3.A.1.208.15, no gene assigned.
- 4 Fe2+ [extracellular] + 4 H+ [extracellular] + O2 [extracellular] => 4 Iron (Fe3+) [cytoplasm] + 2 H2O [extracellular]. Ferric iron updtake (oxidizing), plasma membrane (EC 1.16.3.1), no gene assigned.
- L-Aspartate [extracellular] + 2 H+ [extracellular] => L-Aspartate [cytoplasm] + 2 H+ [cytoplasm]. Aspartate transport via proton symport (2 H), no gene assigned.
- H+ [extracellular] + Zinc [extracellular] => H+ [cytoplasm] + Zinc [cytoplasm]. Zinc (Zn2+)-Iron (Fe2+) Permease (Zip), Tcdb:2.A.55.2.3, no gene assigned.
- ATP [cytoplasm] + H2O [cytoplasm] + Protoheme C34H30FeN4O4 [cytoplasm] => ADP [cytoplasm] + H+ [cytoplasm] + Protoheme C34H30FeN4O4 [extracellular] + Phosphate [cytoplasm]. Heme Transport by ABCg2, no gene assigned.
- ATP [cytoplasm] + Calcium [cytoplasm] + H2O [cytoplasm] => ADP [cytoplasm] + Calcium [extracellular] + H+ [extracellular] + Phosphate [cytoplasm]. Ca ATPase, no gene assigned.
- IMP [extracellular] => IMP [cytoplasm]. Transport of IMP, no gene assigned.
- CO2 [extracellular] <=> CO2 [cytoplasm]. CO2 transporter via diffusion, no gene assigned.
- Hydrogen peroxide [extracellular] <=> Hydrogen peroxide [cytoplasm]. Hydrogen peroxide transport via diffusion, no gene assigned.
- H+ [extracellular] + Leucyl-Tyrosyl-Tyrosine [extracellular] => H+ [cytoplasm] + Leucyl-Tyrosyl-Tyrosine [cytoplasm]. Transport of Leutyrtyr, Extracellular, no gene assigned.
- Arginyl-Seryl-Serine [extracellular] + H+ [extracellular] => Arginyl-Seryl-Serine [cytoplasm] + H+ [cytoplasm]. Transport of ArgSerSer, Extracellular, no gene assigned.
- H+ [extracellular] + Leucylleucine [extracellular] => H+ [cytoplasm] + Leucylleucine [cytoplasm]. Transport of Leucylleucine by the apical PEPT1 amino acid transporters across the brush border cells of the enterocytes of the intestine and renal cells, no gene assigned.
- Sodium [cytoplasm] + Octadecanoate (n-C18:0) [cytoplasm] => Sodium [extracellular] + Octadecanoate (n-C18:0) [extracellular]. Fatty acid electroneutral transport, no gene assigned.
- H+ [extracellular] + Leucyl-Leucyl-Tryptophan [extracellular] => H+ [cytoplasm] + Leucyl-Leucyl-Tryptophan [cytoplasm]. Transport of LeuLeuTrp, Extracellular, no gene assigned.
- H+ [extracellular] + Isoleucyl-Arginyl-Isoleucine [extracellular] => H+ [cytoplasm] + Isoleucyl-Arginyl-Isoleucine [cytoplasm]. Transport of IleArgIle, Extracellular, no gene assigned.
- Oxidized glutathione [extracellular] => Oxidized glutathione [cytoplasm]. Oxidized glutathione irreversible uniport, no gene assigned.
- Sulfite [cytoplasm] => Sulfite [extracellular]. Sulfite transport  efflux  cytosol to extracellular, no gene assigned.
- Sodium [extracellular] + Ornithine [cytoplasm] + L-Proline [extracellular] => Sodium [cytoplasm] + Ornithine [extracellular] + L-Proline [cytoplasm]. Y+LAT2 Utilized transport, no gene assigned.
- Putrescine [cytoplasm] => Putrescine [extracellular]. Putrescine excretion  cytosol to extracellular, no gene assigned.
- O2 [extracellular] <=> O2 [cytoplasm]. O2 transport  diffusion, no gene assigned.
- H+ [extracellular] + Valyl-Leucyl-Phenylalanine [extracellular] => H+ [cytoplasm] + Valyl-Leucyl-Phenylalanine [cytoplasm]. Transport of ValLeuPhe, Extracellular, no gene assigned.
- ATP [cytoplasm] + H2O [cytoplasm] + Sulfate [cytoplasm] => ADP [cytoplasm] + H+ [cytoplasm] + Phosphate [cytoplasm] + Sulfate [extracellular]. Active transport, no gene assigned.
- 2 Bicarbonate [cytoplasm] + Sulfate [extracellular] => 2 Bicarbonate [extracellular] + Sulfate [cytoplasm]. Sulfate transport via bicarbonate countertransport, no gene assigned.